Phenylalanine, tyrosine and tryptophan biosynthesis in Bacillus subtilis subsp. subtilis str. 168
Subsystem of Bacillus subtilis subsp. subtilis str. 168 SEED model (ModelSEED/ProjectNotebooks), a genome-scale metabolic model of Bacillus subtilis subsp. subtilis str. 168. It holds 14 reactions and 16 genes.
The model file names no subsystems; reactions are grouped by the subsystem or pathway that their identifiers have in BiGG, VMH, KEGG or MetaCyc, so a group may be only a fragment of its pathway.

1. Phosphoenolpyruvate:D-erythrose-4-phosphate, EC 2.5.1.54
   H2O + Phosphoenolpyruvate + D-Erythrose4-phosphate → Phosphate + H+ + DAHP  (cytosol)
   Genes: peg.2978

2. 2-Dehydro-3-deoxy-D-arabino-heptonate 7-phosphate phosphate-lyase, EC 4.2.3.4
   DAHP → Phosphate + H+ + 5-Dehydroquinate  (cytosol)
   Genes: peg.2274

3. 3-Dehydroquinate hydro-lyase, EC 4.2.1.10
   5-Dehydroquinate ⇌ H2O + 3-Dehydroshikimate  (cytosol)
   Genes: peg.2312

4. Shikimate:NADP+ 5-oxidoreductase, EC 1.1.1.25
   NADP + Shikimate ⇌ NADPH + H+ + 3-Dehydroshikimate  (cytosol)
   Genes: peg.2569

5. ATP:shikimate 3-phosphotransferase, EC 2.7.1.71
   ATP + Shikimate → ADP + 3-phosphoshikimate  (cytosol)
   Genes: peg.316

6. Phosphoenolpyruvate:3-phosphoshikimate, EC 2.5.1.19
   Phosphoenolpyruvate + 3-phosphoshikimate ⇌ Phosphate + H+ + 5-O--1-Carboxyvinyl-3-phosphoshikimate  (cytosol)
   Genes: peg.2264

7. 5-O-(1-Carboxyvinyl)-3-phosphoshikimate phosphate-lyase, EC 4.2.3.5
   5-O--1-Carboxyvinyl-3-phosphoshikimate → Phosphate + H+ + Chorismate  (cytosol)
   Genes: BG10284

8. Chorismate pyruvate-lyase (amino-accepting), EC 4.1.3.27
   L-Glutamine + Chorismate → Pyruvate + L-Glutamate + H+ + Anthranilate  (cytosol)
   Genes: peg.2272 and peg.75

9. N-(5-Phospho-D-ribosyl)anthranilate:pyrophosphate, EC 2.4.2.18
   Anthranilate + PRPP → PPi + N-5-phosphoribosyl-anthranilate  (cytosol)
   Genes: BG10288

10. N-(5-Phospho-beta-D-ribosyl)anthranilate ketol-isomerase, EC 5.3.1.24
   N-5-phosphoribosyl-anthranilate ⇌ 1-(2-carboxyphenylamino)-1-deoxyribulose 5-phosphate  (cytosol)
   Genes: BG10289

11. 1-(2-Carboxyphenylamino)-1-deoxy-D-ribulose-5-phosphate, EC 4.1.1.48
   H+ + 1-(2-carboxyphenylamino)-1-deoxyribulose 5-phosphate → H2O + CO2 + Indoleglycerol phosphate  (cytosol)
   Genes: BG11038

12. Chorismate pyruvatemutase, EC 5.4.99.5
   Chorismate → Prephenate  (cytosol)
   Genes: (peg.2794) or (peg.2273) or (peg.2978)

13. Prephenate:NAD+ oxidoreductase(decarboxylating), EC 1.3.1.12
   NAD + Prephenate → NADH + CO2 + p-hydroxyphenylpyruvate  (cytosol)
   Genes: peg.2265

14. Prephenate hydro-lyase (decarboxylating), EC 4.2.1.51
   H+ + Prephenate → H2O + CO2 + Phenylpyruvate  (cytosol)
   Genes: peg.2793

Genes: BG10288, peg.2272, peg.75, peg.2794, peg.2273, peg.2978, BG10284, peg.2312, peg.2274, BG11038, peg.2265, peg.2793, BG10289, peg.2264, peg.2569, peg.316